One subsystem of Phycisphaera-mikurensis (paromita98/RECONSTRUCTION-OF-GENOME-SCALE-METABOLIC-MODEL), a genome-scale metabolic model of Phycisphaera mikurensis: 12 reactions and 2 genes.

reaction | equation | compartment | EC | gene rule | PMID
L-Tryptophan:2-oxoglutarate aminotransferase | 2-Oxoglutarate + L-Tryptophan ⇌ L-Glutamate + Indolepyruvate | cytosol | 2.6.1.1, 2.6.1.57, 2.6.1.27 | NC_017080_1_2456569_2455376 | -
5-Hydroxy-L-tryptophan:2-oxoglutarate aminotransferase | 2-Oxoglutarate + 5-Hydroxy-L-tryptophan ⇌ L-Glutamate + 5-Hydroxyindolepyruvate | cytosol | 2.6.1.1, 2.6.1.57, 2.6.1.27 | NC_017080_1_2456569_2455376 | -
Indolelactate:NAD+ oxidoreductase | NAD + Indolelactate ⇌ H+ + NADH + Indolepyruvate | cytosol | 1.1.1.110, 1.1.1.222 | NC_017080_1_3540813_3541694 | -
Phenyllactate:NAD+ oxidoreductase | NAD + PLCT ⇌ H+ + NADH + Phenylpyruvate | cytosol | 1.1.1.110, 1.1.1.222 | NC_017080_1_3540813_3541694 | -
Phenyllactate:NADP+ oxidoreductase | NADP + PLCT ⇌ H+ + NADPH + Phenylpyruvate | cytosol | 1.1.1.110, 1.1.1.222 | NC_017080_1_3540813_3541694 | -
4-hydroxyphenyllactate:NAD+ oxidoreductase | NAD + HPL ⇌ H+ + NADH + p-hydroxyphenylpyruvate | cytosol | 1.1.1.110, 1.1.1.222 | NC_017080_1_3540813_3541694 | -
(R)-3-(4-hydroxyphenyl)lactate:NAD+ 2-oxidoreductase | NAD + (R)-3-(4-Hydroxyphenyl)lactate ⇌ H+ + NADH + p-hydroxyphenylpyruvate | cytosol | 1.1.1.110, 1.1.1.222 | NC_017080_1_3540813_3541694 | -
4-Hydroxyphenyllactate:NADP+ oxidoreductase | NADP + HPL ⇌ H+ + NADPH + p-hydroxyphenylpyruvate | cytosol | 1.1.1.110, 1.1.1.222 | NC_017080_1_3540813_3541694 | -
(R)-3-(4-hydroxyphenyl)lactate:NADP+ 2-oxidoreductase | NADP + (R)-3-(4-Hydroxyphenyl)lactate ⇌ H+ + NADPH + p-hydroxyphenylpyruvate | cytosol | 1.1.1.110, 1.1.1.222 | NC_017080_1_3540813_3541694 | -
(E)-cinnamoyl-CoA:(R)-phenyllactate CoA-transferase | H+ + PLCT + Cinnamoyl-CoA → (E)-Cinnamate + (R)-Phenyllactyl-CoA | cytosol | 2.8.3.17 | - | -
3-(aryl)acryloyl-CoA:(R)-3-(aryl)lactate CoA-transferase | Indolelactate + (E)-3-(indol-3-yl)acryloyl-CoA ⇌ (R)-3-(indol-3-yl)lactoyl-CoA + (2E)-3-(1H-indol-3-yl)prop-2-enoate | cytosol | 2.8.3.17 | - | -
3-(aryl)acryloyl-CoA:(R)-3-(aryl)lactate CoA-transferase | (R)-3-(4-Hydroxyphenyl)lactate + 4-Coumaroyl-CoA ⇌ 4-Coumarate + (2R)-2-hydroxy-3-(4-hydroxyphenyl)propanoyl-CoA | cytosol | 2.8.3.17 | - | -

Subsystem: PWY-8017-2